Glutamate metabolism in Streptococcus sanguinis SK1
Subsystem of AGORA2 Streptococcus sanguinis SK1, a genome-scale metabolic model of Streptococcus sanguinis SK1, version 2.01. It holds 8 reactions and 11 genes.

1. D-Glutamate hydro-lyase (cyclizing)
   D-Glutamate <-> 5-Oxo-D-proline + H2O  (cytosol)
   Genes: A0W71_RS09020 or pheA [WP_002900049.1]

2. glutamate racemase, EC 5.1.1.3
   D-Glutamate <-> L-glutamate  (cytosol)
   Genes: 888807.3.44.peg

3. L-Alanine Transaminase, EC 2.6.1.2
   2-Oxoglutarate + L-alanine <-> L-glutamate + Pyruvate  (cytosol)
   Genes: 888807.3.1183.peg

4. ATP:L-glutamate 1-phosphotransferase
   ATP + L-glutamate + H+ <-> ADP + L-Glutamyl 1-phosphate  (cytosol)
   Genes: A0W71_RS02845 or DQM63_RS10060 [WP_002901575.1]

5. Glutamine Synthetase, EC 6.3.1.2
   ATP + L-glutamate + Ammonium -> ADP + L-glutamine + H+ + phosphate  (cytosol)
   Genes: 888807.3.1921_18.peg

6. L-Glutamate:NADP+ oxidoreductase (transaminating), EC 1.4.1.13
   2 L-glutamate + NADP+ <-> 2-Oxoglutarate + L-glutamine + H+ + NADPH  (cytosol)
   Genes: (A0W71_RS05720 or A0W71_RS04280) and unknown gene

7. glutamate dehydrogenase (NADP), EC 1.4.1.4
   L-glutamate + H2O + NADP+ <-> 2-Oxoglutarate + H+ + NADPH + Ammonium  (cytosol)
   Genes: 888807.3.1859_8.peg or 888807.3.1861_8.peg

8. 1-pyrroline-5-carboxylate dehydrogenase, EC 1.5.1.12
   1-Pyrroline-5-carboxylate + 2 H2O + NAD+ -> L-glutamate + H+ + NADH  (cytosol)

Genes: 888807.3.1183.peg, A0W71_RS02845, DQM63_RS10060, 888807.3.1921_18.peg, 888807.3.1859_8.peg, 888807.3.1861_8.peg, A0W71_RS09020, pheA, A0W71_RS05720, A0W71_RS04280, 888807.3.44.peg